One subsystem of AGORA2 Streptococcus agalactiae CCUG 44110, a genome-scale metabolic model of Streptococcus agalactiae CCUG 44110, version 2.01: 12 reactions and 4 genes.

reaction | equation | compartment | EC | gene rule | PMID
ATP phosphoribosyltransferase | ATP + 5-Phospho-alpha-D-ribose 1-diphosphate -> Diphosphate + 1-(5-Phosphoribosyl)-ATP | cytosol | 2.4.2.17 | - | -
phosphoribosyl-ATP pyrophosphatase | H2O + 1-(5-Phosphoribosyl)-ATP -> H+ + Diphosphate + 1-(5-Phosphoribosyl)-AMP | cytosol | 3.6.1.31 | - | -
phosphoribosyl-AMP cyclohydrolase | H2O + 1-(5-Phosphoribosyl)-AMP -> 1-(5-Phosphoribosyl)-5-[(5-phosphoribosylamino)methylideneamino]imidazole-4-carboxamide | cytosol | 3.5.4.19 | - | -
1-(5-phosphoribosyl)-5-[(5-phosphoribosylamino)methylideneamino)imidazole-4-carboxamide isomerase | 1-(5-Phosphoribosyl)-5-[(5-phosphoribosylamino)methylideneamino]imidazole-4-carboxamide <-> 5-[(5-phospho-1-deoxyribulos-1-ylamino)methylideneamino]-1-(5-phosphoribosyl)imidazole-4-carboxamide | cytosol | 5.3.1.16 | - | -
Imidazole-glycerol-3-phosphate synthase | L-glutamine + 5-[(5-phospho-1-deoxyribulos-1-ylamino)methylideneamino]-1-(5-phosphoribosyl)imidazole-4-carboxamide -> 5-Amino-1-(5-Phospho-D-ribosyl)imidazole-4-carboxamide + D-erythro-1-(Imidazol-4-yl)glycerol 3-phosphate + L-glutamate + H+ | cytosol | 2.4.2.- | - | -
imidazoleglycerol-phosphate dehydratase | D-erythro-1-(Imidazol-4-yl)glycerol 3-phosphate -> H2O + 3-(Imidazol-4-yl)-2-oxopropyl phosphate | cytosol | 4.2.1.19 | - | -
Histidinol-phosphate aminotransferase (EC 2.6.1.9) | 2-Oxoglutarate + L-Histidinol phosphate <-> L-glutamate + 3-(Imidazol-4-yl)-2-oxopropyl phosphate | cytosol | 2.6.1.9 | - | -
histidinol-phosphatase | H2O + L-Histidinol phosphate -> L-Histidinol + phosphate | cytosol | 3.1.3.15 | - | -
histidinol dehydrogenase | H2O + L-Histidinol + 2 NAD+ -> 3 H+ + L-histidine + 2 NADH | cytosol | 1.1.1.23 | - | -
Histidine Decarboxylase | H+ + L-histidine -> CO2 + Histamine | cytosol | 4.1.1.22, 4.1.1.28 | SAG0072_RS112885 or WP_000019267.1 | -
Imidazole Acetaldeyde Dehydrogenase | H2O + imidazole-4-acetaldehyde + NAD+ -> 2 H+ + imidazol-4-ylacetate + NADH | cytosol | 1.2.1.3 | WP_000323650.1 | -
N-Formyl-L-aspartate amidohydrolase | H2O + N-Formyl-L-aspartate <-> L-aspartate + Formate | cytosol | - | SAG0072_RS114735 | -

Subsystem: Histidine metabolism